One subsystem of iMM904_NADcorrected_1127_FTHFLm_Rintala_Aerobic (tlawrence3/Tasmanian-Devil), a genome-scale metabolic model of Saccharomyces cerevisiae S288C: 18 reactions and 16 genes.

1. Alanine glyoxylate aminotransferase irreversible, EC 2.6.1.44
   L_Alanine + Glyoxylate → Glycine + Pyruvate  (cytoplasm)
   Genes: AGX1

2. glycine hydroxymethyltransferase reversible, EC 2.1.2.1
   L_Serine + 5 6 7 8 Tetrahydrofolate ⇌ Glycine + H2O + 5 10 Methylenetetrahydrofolate  (cytoplasm)
   Genes: SHM2

3. glycine hydroxymethyltransferase reversible mitochondrial, EC 2.1.2.1
   L_Serine + 5 6 7 8 Tetrahydrofolate ⇌ Glycine + H2O + 5 10 Methylenetetrahydrofolate  (mitochondrion)
   Genes: SHM1

4. glycine cleavage complex lipoamide mitochondrial, EC 1.4.4.2
   Glycine + H + Lipoamide ⇌ S_aminomethyldihydrolipoamide + CO2  (mitochondrion)
   Genes: GCV1 and GCV2 and GCV3 and LPD1

5. glycine cleavage system lipoamide irreversible mitochondrial, EC 2.1.2.10
   S_aminomethyldihydrolipoamide + 5 6 7 8 Tetrahydrofolate → Dihydrolipoamide + 5 10 Methylenetetrahydrofolate + Ammonium  (mitochondrion)
   Genes: GCV1 and GCV2 and GCV3 and LPD1

6. glycine cleavage complex lipoamide mitochondrial, EC 1.8.1, 1.8.1.4
   Dihydrolipoamide + NAD+ ⇌ H + Lipoamide + Nicotinamide adenine dinucleotide reduced  (mitochondrion)
   Genes: GCV1 and GCV2 and GCV3 and LPD1

7. glycine cleavage complex lipoylprotein mitochondrial, EC 1.4.4.2
   Glycine + H + Lipoylprotein ⇌ S_Aminomethyldihydrolipoylprotein + CO2  (mitochondrion)
   Genes: GCV1 and GCV2 and GCV3 and LPD1

8. glycine cleavage complex lipoylprotein irreversible mitochondrial, EC 2.1.2.10
   S_Aminomethyldihydrolipoylprotein + 5 6 7 8 Tetrahydrofolate → Dihydrolipolprotein + 5 10 Methylenetetrahydrofolate + Ammonium  (mitochondrion)
   Genes: GCV1 and GCV2 and GCV3 and LPD1

9. glycine cleavage complex lipoylprotein mitochondrial, EC 1.8.1.4
   Dihydrolipolprotein + NAD+ ⇌ H + Lipoylprotein + Nicotinamide adenine dinucleotide reduced  (mitochondrion)
   Genes: GCV1 and GCV2 and GCV3 and LPD1

10. glycine cleavage system mitochondrial, EC 1.4.4.2, 1.8.1.4, 2.1.2.10
   Glycine + NAD+ + 5 6 7 8 Tetrahydrofolate → CO2 + 5 10 Methylenetetrahydrofolate + Nicotinamide adenine dinucleotide reduced + Ammonium  (mitochondrion)
   Genes: GCV1 and GCV2 and GCV3 and LPD1

11. homoserine dehydrogenase NADH irreversible, EC 1.1.1.3
   L Aspartate 4 semialdehyde + H + Nicotinamide adenine dinucleotide reduced → L_Homoserine + NAD+  (cytoplasm)
   Genes: HOM6

12. homoserine kinase, EC 2.7.1.39
   ATP + L_Homoserine → ADP + H + O Phospho L homoserine  (cytoplasm)
   Genes: THR1

13. homoserine dehydrogenase NADP irreversible
   L Aspartate 4 semialdehyde + H + Nicotinamide adenine dinucleotide phosphate reduced → L_Homoserine + NADP+  (cytoplasm)
   Genes: HOM6

14. phosphoglycerate dehydrogenase, EC 1.1.1.95
   3 Phospho D glycerate + NAD+ → 3_Phosphohydroxypyruvate + H + Nicotinamide adenine dinucleotide reduced  (cytoplasm)
   Genes: SER3 or SER33

15. phosphoserine transaminase, EC 2.6.1.52
   3_Phosphohydroxypyruvate + L_Glutamate → 2_Oxoglutarate + O Phospho L serine  (cytoplasm)
   Genes: SER1

16. phosphoserine phosphatase L serine, EC 3.1.3.3
   H2O + O Phospho L serine → Phosphate + L_Serine  (cytoplasm)
   Genes: SER2

17. cystathionine beta synthase, EC 4.2.1.22
   L_Homocysteine + L_Serine → L_Cystathionine + H2O  (cytoplasm)
   Genes: CYS4

18. L serine deaminase, EC 4.3.1.15, 4.3.1.17, 4.3.1.19
   L_Serine → Ammonium + Pyruvate  (cytoplasm)
   Genes: CHA1 or SDL1

Genes: AGX1, CYS4, GCV1, GCV2, GCV3, LPD1, SHM2, SHM1, HOM6, THR1, SER3, SER33, SER1, SER2, CHA1, SDL1

Subsystem: Glycine and Serine Metabolism